One subsystem of GCA_900637515.1 (dienerlab/2026_strain_course), a genome-scale metabolic model of an organism or community that the file does not name: 11 reactions and 2 genes.

- Phosphate + Adenosine <-> Ribose 1-phosphate + Adenine in the cytosol. Adenosine:phosphate alpha-D-ribosyltransferase (EC 2.4.2.1), encoded by LR134375_1_959.
- Phosphate + Deoxyadenosine <-> Adenine + deoxyribose-1-phosphate in the cytosol. Deoxyadenosine:orthophosphate ribosyltransferase (EC 2.4.2.1), encoded by LR134375_1_959.
- Phosphate + Deoxyguanosine <-> Guanine + deoxyribose-1-phosphate in the cytosol. Deoxyguanosine:orthophosphate ribosyltransferase (EC 2.4.2.2, 2.4.2.4), encoded by LR134375_1_377 or LR134375_1_959.
- Phosphate + Guanosine <-> Ribose 1-phosphate + Guanine in the cytosol. guanosine:phosphate alpha-D-ribosyltransferase (EC 2.4.2.1), encoded by LR134375_1_959.
- Phosphate + Inosine <-> Ribose 1-phosphate + HYXN in the cytosol. inosine:phosphate alpha-D-ribosyltransferase (EC 2.4.2.1), encoded by LR134375_1_959.
- Phosphate + Deoxyinosine <-> deoxyribose-1-phosphate + HYXN in the cytosol. Deoxyinosine:orthophosphate ribosyltransferase (EC 2.4.2.2, 2.4.2.4), encoded by LR134375_1_377 or LR134375_1_959.
- Phosphate + Deoxyuridine <-> Uracil + deoxyribose-1-phosphate in the cytosol. deoxyuridine:orthophosphate 2-deoxy-D-ribosyltransferase (EC 2.4.2.2, 2.4.2.4), encoded by LR134375_1_377 or LR134375_1_959.
- Phosphate + Nebularine <-> Ribose 1-phosphate + Purine in the cytosol. purine-nucleoside:phosphate ribosyltransferase (EC 2.4.2.1), encoded by LR134375_1_959.
- Phosphate + N-Ribosylnicotinamide -> H+ + Ribose 1-phosphate + Nicotinamide in the cytosol. N-Ribosylnicotinamide:orthophosphate ribosyltransferase (EC 2.4.2.1), encoded by LR134375_1_959.
- Phosphate + Nicotinate D-ribonucleoside -> H+ + Ribose 1-phosphate + Niacin in the cytosol. Nicotinate D-ribonucleoside:orthophosphate ribosyltransferase (EC 2.4.2.1), encoded by LR134375_1_959.
- Phosphate + Xanthosine -> Ribose 1-phosphate + XAN in the cytosol. Xanthosine:orthophosphate ribosyltransferase (EC 2.4.2.1), encoded by LR134375_1_959.

Genes: LR134375_1_959, LR134375_1_377

Subsystem: salinosporamide A biosynthesis